pyrimidine deoxyribonucleosides degradation in an organism or community that the file does not name
Subsystem of Cecum.out.p_ctg.gfa.seq.fa.len.linear.fa.bin.762 (ParkinsonLab/ChickenGIT_modeling), a genome-scale metabolic model of an organism or community that the file does not name. It holds 9 reactions and 3 genes.

1. thymidine:phosphate deoxy-alpha-D-ribosyltransferase (rxn01146_c0), EC 2.4.2.2, 2.4.2.4
   Phosphate + Thymidine ⇌ Thymine + deoxyribose-1-phosphate  (cytosol)
   Genes: sequence_2_256305_257504 or sequence_2_257623_258822

2. Deoxyguanosine:orthophosphate ribosyltransferase (rxn01446_c0), EC 2.4.2.2, 2.4.2.4
   Phosphate + Deoxyguanosine ⇌ Guanine + deoxyribose-1-phosphate  (cytosol)
   Genes: sequence_1_405783_406499 or sequence_2_256305_257504 or sequence_2_257623_258822

3. deoxyuridine:orthophosphate 2-deoxy-D-ribosyltransferase (rxn01799_c0), EC 2.4.2.2, 2.4.2.4
   Phosphate + Deoxyuridine ⇌ Uracil + deoxyribose-1-phosphate  (cytosol)
   Genes: sequence_1_405783_406499 or sequence_2_256305_257504 or sequence_2_257623_258822

4. Uridine:phosphate alpha-D-ribosyltransferase (rxn01366_c0), EC 2.4.2.2, 2.4.2.3
   Phosphate + Uridine ⇌ Uracil + Ribose 1-phosphate  (cytosol)
   Genes: sequence_2_256305_257504 or sequence_2_257623_258822

5. Cytidine:orthophosphate alpha-D-ribosyltransferase (rxn01648_c0), EC 2.4.2.3, 2.4.2.2
   Phosphate + Cytidine ⇌ Ribose 1-phosphate + Cytosine  (cytosol)
   Genes: sequence_2_256305_257504 or sequence_2_257623_258822

6. Deoxyinosine:orthophosphate ribosyltransferase (rxn01985_c0), EC 2.4.2.2, 2.4.2.4
   Phosphate + Deoxyinosine ⇌ deoxyribose-1-phosphate + HYXN  (cytosol)
   Genes: sequence_1_405783_406499 or sequence_2_256305_257504 or sequence_2_257623_258822

7. 5-fluorodeoxyuridine:phosphate deoxy-alpha-D-ribosyltransferase (rxn11758_c0), EC 2.4.2.2, 2.4.2.4
   deoxyribose-1-phosphate + 5-FU ⇌ Phosphate + Floxuridine  (cytosol)
   Genes: sequence_2_256305_257504 or sequence_2_257623_258822

8. Pyrimidine-nucleoside:orthophosphate alpha-D-ribosyltransferase (rxn01650_c0), EC 2.4.2.3, 2.4.2.2
   Phosphate + N-D-Ribosylpyrimidine → H+ + Ribose 1-phosphate + Pyrimidine  (cytosol)
   Genes: sequence_2_256305_257504 or sequence_2_257623_258822

9. 5'-deoxy-5-fluorouridine:phosphate deoxy-alpha-D-ribosyltransferase (rxn11750_c0), EC 2.4.2.2, 2.4.2.4
   Phosphate + Doxifluridine ⇌ 5-FU + 5-Deoxyribose-1-phosphate  (cytosol)
   Genes: sequence_2_256305_257504 or sequence_2_257623_258822